Organism: Rattus norvegicus
Category: Metabolic

## Reactions
1. NADH + Dihydroxyacetone phosphate + Hydrogen Ion => NAD + Glycerol 3-phosphate; enzyme: Glycerol-3-phosphate dehydrogenase [NAD(+)], cytoplasmic (Gpd1l)
2. Eicosanoyl-CoA + Glycerol 3-phosphate => Coenzyme A + LPA(20:0/0:0); enzyme: Glycerol-3-phosphate acyltransferase 2, mitochondrial (Gpat2)
3. Transport: LPA(20:0/0:0) [Mitochondrial Outer Membrane] => LPA(20:0/0:0) [Endoplasmic Reticulum Membrane]
4. Eicosanoyl-CoA + LPA(20:0/0:0) => Coenzyme A + PA(20:0/20:0); enzyme: 1-acylglycerol-3-phosphate O-acyltransferase 1
5. Water + PA(20:0/20:0) => DG(20:0/20:0/0:0) + Phosphate; enzyme: Lipin 2
6. Isooctadecanoyl-CoA + DG(20:0/20:0/0:0) => Coenzyme A + TG(20:0/20:0/i-18:0); enzyme: Diacylglycerol O-acyltransferase (Dgat1)

## Linked pathways
Glycolysis via Dihydroxyacetone phosphate

## Proteins
Glycerol-3-phosphate dehydrogenase [NAD(+)] (Gpd1l, D3ZAP9); Glycerol-3-phosphate acyltransferase 2, mitochondrial (Gpat2, D3ZI76); 1-acylglycerol-3-phosphate O-acyltransferase 1; Lipin 2; Diacylglycerol O-acyltransferase 1 (Dgat1, Q9ERM3)

## Metabolites
Coenzyme A; DG(20:0/20:0/0:0); Dihydroxyacetone phosphate; Eicosanoyl-CoA; Glycerol 3-phosphate; Hydrogen Ion; Isooctadecanoyl-CoA; LPA(20:0/0:0); NAD; NADH; PA(20:0/20:0); Phosphate; TG(20:0/20:0/i-18:0); Water

## Summary
A triglyceride (TG, triacylglycerol, TAG, or triacylglyceride) is an ester derived from glycerol and three fatty acids. Triglycerides are the main constituents of body fat in humans and other animals, as well as vegetable fat. They are also present in the blood to enable the bidirectional transference of adipose fat and blood glucose from the liver, and are a major component of human skin oils (Wikipedia). De novo biosynthesis of triglycerides is also known as the phosphatidic acid pathway, and it is mainly associated with the liver and adipose tissue. All membrane-localized enzymes are coloured dark green in the image. First, dihydroxyacetone phosphate (or glycerone phosphate) from glycolysis is used by the cytosolic enzyme glycerol-3-phosphate dehydrogenase [NAD(+)] to synthesize sn-glycerol 3-phosphate. Second, the mitochondrial outer membrane enzyme glycerol-3-phosphate acyltransferase esterifies an acyl-group to the sn-1 position of sn-glycerol 3-phosphate to form 1-acyl-sn-glycerol 3-phosphate (lysophosphatidic acid or LPA). The next three steps are localized to the endoplasmic reticulum membrane. The enzyme 1-acyl-sn-glycerol-3-phosphate acyltransferase converts LPA into phosphatidic acid (1,2-diacyl-sn-glycerol 3-phosphate) by esterifying an acyl-group to the sn-2 position of the glycerol backbone. Next, magnesium-dependent phosphatidate phosphatase catalyzes the conversion of phosphatidic acid into diacylglycerol. Last, the enzyme diacylglycerol O-acyltransferase synthesizes triacylglycerol from diacylglycerol and a fatty acyl-CoA.

Pathway: De Novo Triacylglycerol Biosynthesis TG(20:0/20:0/i-18:0) (SMP0105519, PW106560)